One subsystem of AGORA2 Bacteroides sp D1, a genome-scale metabolic model of Bacteroides sp D1, version 2.01: 14 reactions and 27 genes.

reaction | equation | compartment | EC | gene rule | PMID
Amylomaltase (maltotriose) | Maltose + maltotriose -> D-glucose + Maltotetraose | cytosol | 2.4.1.25 | 556258.5.peg.2607 | -
beta-glucosidase (methyl-alpha-D-glucoside) | Water + alpha-Methyl-D-glucoside <-> D-glucose + methanol | cytosol | 3.2.1.21 | 556258.5.peg.1010 or 556258.5.peg.1549 or 556258.5.peg.166 or 556258.5.peg.1857 or 556258.5.peg.2016 or 556258.5.peg.2032 or 556258.5.peg.2127 or 556258.5.peg.2339 or 556258.5.peg.429 or 556258.5.peg.436 or (556258.5.peg.577 and 556258.5.peg.579) | -
beta-glucosidase | Water + beta-Methylglucoside <-> D-glucose + methanol | cytosol | 3.2.1.21 | 556258.5.peg.1010 or 556258.5.peg.1549 or 556258.5.peg.166 or 556258.5.peg.1857 or 556258.5.peg.2016 or 556258.5.peg.2032 or 556258.5.peg.2127 or 556258.5.peg.2339 or 556258.5.peg.429 or 556258.5.peg.436 or (556258.5.peg.577 and 556258.5.peg.579) | -
Maltose phosphorylase | Maltose + hydrogenphosphate <-> beta D-Glucose 1-phosphate + D-glucose | cytosol | 2.4.1.8 | 556258.5.peg.548 | -
alpha,alpha-Trehalose:orthophosphate beta-D-glucosyltransferase | hydrogenphosphate + Trehalose <-> beta D-Glucose 1-phosphate + D-glucose | cytosol | 2.4.1.64 | 556258.5.peg.548 | -
Amylomaltase (maltotetraose) | Maltose + Maltotetraose -> D-glucose + maltopentaose | cytosol | 2.4.1.25 | 556258.5.peg.2607 | -
Amylomaltase (maltopentaose) | Maltose + maltopentaose -> D-glucose + Maltohexaose | cytosol | 2.4.1.25 | 556258.5.peg.2607 | -
Amylomaltase (maltohexaose) | Maltose + Maltohexaose -> D-glucose + maltoheptaose | cytosol | 2.4.1.25 | 556258.5.peg.2607 | -
1,4-beta-D-Glucan glucohydrolase | cellobiose + Water -> 2 D-glucose | cytosol | 3.2.1.21 | 556258.5.peg.1010 or 556258.5.peg.1549 or 556258.5.peg.166 or 556258.5.peg.1857 or 556258.5.peg.2016 or 556258.5.peg.2032 or 556258.5.peg.2127 or 556258.5.peg.2339 or 556258.5.peg.429 or 556258.5.peg.436 or (556258.5.peg.577 and 556258.5.peg.579) | -
beta-fructofuranosidase | Water + Sucrose 6-phosphate -> D-Fructose + D-Glucose 6-phosphate | cytosol | 3.2.1.26 | 556258.5.peg.3633 | -
Glycogen phosphorylase | Glycogen + proton + hydrogenphosphate <-> D-Glucose 1-phosphate + glycogen(n-1) | cytosol | 2.4.1.1 | 556258.5.peg.1631 or 556258.5.peg.3816 | -
Glucose-1-phosphate cytidylyltransferase (EC 2.7.7.33) | CTP + D-Glucose 1-phosphate + proton <-> CDPglucose + Diphosphate | cytosol | 2.7.7.33 | 556258.5.peg.2469 | -
Alpha-Glucosidase | Water + Maltose -> 2 D-glucose | cytosol | 3.2.1.20 | 556258.5.peg.2100 or 556258.5.peg.3031 or 556258.5.peg.3198 or 556258.5.peg.3407 or 556258.5.peg.555 or 556258.5.peg.617 or 556258.5.peg.949 | -
maltose O-acetyltransferase | Acetyl-CoA + Maltose <-> Acetyl-maltose + Coenzyme A | cytosol | 2.3.1.79 | 556258.5.peg.2424 or 556258.5.peg.2936 | -

Subsystem: Starch and sucrose metabolism